One subsystem of Genome-scale model of Yarrowia lipolytica W29 (yhong075-sketch/iyali26_gem), a genome-scale metabolic model of Yarrowia lipolytica: 9 reactions and 10 genes.

reaction | equation | compartment | EC | gene rule | PMID
thiamin phosphatase | H2O + TMP => phosphate + thiamine | extracellular | 3.1.3.-, 3.1.3.2 | YALI1_C09285g [YALI1C09285g] or (YALI1_A12688g [YALI1A12688g] and COBRAProtein92 [YALI1E32054g] and YALI1_E38701g [YALI1E38701g] and COBRAProtein94 [YALI1E41893g] and YALI1_F30289g [YALI1F30289g] and YALI1_F33143g [YALI1F33143g]) | -
hydroxyethylthiazole kinase | ATP + 5-(2-hydroxyethyl)-4-methylthiazole => H+_p+1 + ADP + 4-methyl-5-(2-phosphonooxyethyl)thiazole | cytoplasm | 2.7.1.50 | YALI1_C22186g [YALI1C22186g] | -
thiamine-phosphate diphosphorylase | H+_p+1 + 4-methyl-5-(2-phosphonooxyethyl)thiazole + 4-amino-2-methyl-5-diphosphomethylpyrimidine => diphosphate + TMP | cytoplasm | 2.5.1.3 | YALI1_C22186g [YALI1C22186g] | -
thiamin phosphatase | H2O + TMP => phosphate + thiamine | cytoplasm | 3.1.3.-, 3.1.3.1, 3.1.3.2, 3.1.3.100 | - | -
thiamine diphosphokinase | ATP + thiamine => H+_p+1 + AMP + TDP | cytoplasm | 2.7.6.2 | YALI1_E25443g [YALI1E25443g] | -
thiamine-diphosphate kinase | ATP + TDP => ADP + TTP | cytoplasm | 2.7.6.2 | YALI1_E25443g [YALI1E25443g] | -
thiaminase | H2O + thiamine => H+_p+1 + 5-(2-hydroxyethyl)-4-methylthiazole + 4-amino-5-hydroxymethyl-2-methylpyrimidine | cytoplasm | 3.5.99.2 | - | -
hydroxymethylpyrimidine kinase (ATP) | ATP + 4-amino-5-hydroxymethyl-2-methylpyrimidine => ADP + 4-amino-2-methyl-5-phosphomethylpyrimidine | cytoplasm | 2.7.1.49 | YALI1_E05103g [YALI1E05103g] | -
phosphomethylpyrimidine kinase | ATP + 4-amino-2-methyl-5-phosphomethylpyrimidine => ADP + 4-amino-2-methyl-5-diphosphomethylpyrimidine | cytoplasm | 2.7.4.7 | YALI1_E05103g [YALI1E05103g] | -

Genes: YALI1_C22186g, YALI1_E05103g, YALI1_C09285g, YALI1_A12688g, COBRAProtein92, YALI1_E38701g, COBRAProtein94, YALI1_F30289g, YALI1_F33143g, YALI1_E25443g

Subsystem: Thiamine metabolism